A KEGG organism pathway
Organism: Lactobacillus delbrueckii subsp. bulgaricus ATCC BAA-365 (Prokaryotes > Bacteria > Bacilli > Lactobacillus)
The steps and any description are KEGG's general ones. This genome's genes are matched to them by orthology.

## Reaction sequence 1
1) alpha-D-Glucose => alpha-D-Glucose 6-phosphate. ATP + alpha-D-Glucose <=> ADP + alpha-D-Glucose 6-phosphate (R01786, EC 2.7.1.2). Catalysed by glucokinase: LBUL_0099.
2) alpha-D-Glucose 6-phosphate <=> D-Fructose 6-phosphate (R13199, EC 5.3.1.9). Catalysed by glucose-6-phosphate isomerase: LBUL_0625.
3) D-Fructose 6-phosphate => D-Fructose 1,6-bisphosphate. ATP + D-Fructose 6-phosphate <=> ADP + D-Fructose 1,6-bisphosphate (R00756, EC 2.7.1.11). Catalysed by 6-phosphofructokinase 1: LBUL_0761; ATP-dependent phosphofructokinase / diphosphate-dependent phosphofructokinase: LBUL_1642.
4) D-Fructose 1,6-bisphosphate <=> Glycerone phosphate + D-Glyceraldehyde 3-phosphate (R01068, EC 4.1.2.13). Catalysed by fructose-bisphosphate aldolase, class II: LBUL_1433.
5) Glycerone phosphate <=> D-Glyceraldehyde 3-phosphate. D-Glyceraldehyde 3-phosphate <=> Glycerone phosphate (R01015, EC 5.3.1.1). Catalysed by triosephosphate isomerase (TIM): LBUL_0569.
6) D-Glyceraldehyde 3-phosphate <=> 3-Phospho-D-glyceroyl phosphate. D-Glyceraldehyde 3-phosphate + Orthophosphate + NAD+ <=> 3-Phospho-D-glyceroyl phosphate + NADH + H+ (R01061, EC 1.2.1.12). Catalysed by glyceraldehyde 3-phosphate dehydrogenase (phosphorylating): LBUL_0567.
7) 3-Phospho-D-glyceroyl phosphate <=> 3-Phospho-D-glycerate. ATP + 3-Phospho-D-glycerate <=> ADP + 3-Phospho-D-glyceroyl phosphate (R01512, EC 2.7.2.3). Catalysed by phosphoglycerate kinase: LBUL_0568.
8) 3-Phospho-D-glycerate <=> 2-Phospho-D-glycerate. 2-Phospho-D-glycerate <=> 3-Phospho-D-glycerate (R01518, EC 5.4.2.11). Catalysed by 2,3-bisphosphoglycerate-dependent phosphoglycerate mutase: LBUL_0203, LBUL_1608.
9) 2-Phospho-D-glycerate <=> Phosphoenolpyruvate. 2-Phospho-D-glycerate <=> Phosphoenolpyruvate + H2O (R00658, EC 4.2.1.11). Catalysed by enolase 1/2/3: LBUL_1209.
10) Phosphoenolpyruvate => Pyruvate. ATP + Pyruvate <=> ADP + Phosphoenolpyruvate (R00200, EC 2.7.1.40). Catalysed by pyruvate kinase: LBUL_0762.

## Reaction sequence 2
1) beta-D-Glucose 6-phosphate => D-Glucono-1,5-lactone 6-phosphate. beta-D-Glucose 6-phosphate + NADP+ <=> D-Glucono-1,5-lactone 6-phosphate + NADPH + H+ (R02736, EC 1.1.1.363, 1.1.1.49). Catalysed by glucose-6-phosphate 1-dehydrogenase: LBUL_1490. Alternatively: beta-D-Glucose 6-phosphate + NAD+ <=> D-Glucono-1,5-lactone 6-phosphate + NADH + H+ (R10907, EC 1.1.1.363). Catalysed by glucose-6-phosphate 1-dehydrogenase: LBUL_1490.
2) D-Glucono-1,5-lactone 6-phosphate => 6-Phospho-D-gluconate. D-Glucono-1,5-lactone 6-phosphate + H2O <=> 6-Phospho-D-gluconate (R02035, EC 3.1.1.31). Catalysed by 6-phosphogluconolactonase: LBUL_0524.
3) 6-Phospho-D-gluconate => D-Ribulose 5-phosphate. 6-Phospho-D-gluconate + NADP+ <=> D-Ribulose 5-phosphate + CO2 + NADPH + H+ (R01528, EC 1.1.1.44). Catalysed by 6-phosphogluconate dehydrogenase: LBUL_2033. Alternatively: 6-Phospho-D-gluconate + NAD+ <=> D-Ribulose 5-phosphate + CO2 + NADH + H+ (R10221, EC 1.1.1.343). Catalysed by 6-phosphogluconate dehydrogenase: LBUL_2033.

## Reaction sequence 3
1) L-Serine => O-Acetyl-L-serine. L-Serine + Acetyl-CoA <=> O-Acetyl-L-serine + CoA (R00586, EC 2.3.1.30). Catalysed by serine O-acetyltransferase: LBUL_0089, LBUL_1353.
2) O-Acetyl-L-serine + Hydrogen sulfide => L-Cysteine. O-Acetyl-L-serine + Hydrogen sulfide <=> L-Cysteine + Acetate (R00897, EC 2.5.1.47). Catalysed by cysteine synthase: LBUL_1235, LBUL_1354.

## Reaction sequence 4
1) Acetyl-CoA <=> Acetyl phosphate. Acetyl-CoA + Orthophosphate <=> CoA + Acetyl phosphate (R00230, EC 2.3.1.8). Catalysed by phosphate acetyltransferase: LBUL_0574.
2) Acetyl phosphate <=> Acetate. ATP + Acetate <=> ADP + Acetyl phosphate (R00315, EC 2.7.2.1). Catalysed by acetate kinase: LBUL_0618.

## Reaction sequence 5 (genes listed for only part of it)
1) beta-D-Glucose 6-phosphate => D-Glucono-1,5-lactone 6-phosphate. Reaction R02736 (LBUL_1490), as in step 1 of reaction sequence 2. Alternatively: Reaction R10907 (LBUL_1490), as in step 1 of reaction sequence 2.
2) D-Glucono-1,5-lactone 6-phosphate => 6-Phospho-D-gluconate. Reaction R02035 (LBUL_0524), as in step 2 of reaction sequence 2.
3) 6-Phospho-D-gluconate => D-Ribulose 5-phosphate. Reaction R01528 (LBUL_2033), as in step 3 of reaction sequence 2. Alternatively: Reaction R10221 (LBUL_2033), as in step 3 of reaction sequence 2.
4) D-Ribulose 5-phosphate <=> D-Xylulose 5-phosphate (R01529, EC 5.1.3.1). Catalysed by ribulose-phosphate 3-epimerase: LBUL_0471.
5) From the product of step 3: D-Ribulose 5-phosphate <=> D-Ribose 5-phosphate. D-Ribose 5-phosphate <=> D-Ribulose 5-phosphate (R01056, EC 5.3.1.6). Catalysed by ribose 5-phosphate isomerase A: LBUL_0472.
6) D-Ribose 5-phosphate + D-Xylulose 5-phosphate <=> Sedoheptulose 7-phosphate + D-Glyceraldehyde 3-phosphate. Reaction R01641. No gene is listed for this step.
7) Sedoheptulose 7-phosphate + D-Glyceraldehyde 3-phosphate <=> D-Erythrose 4-phosphate + D-Fructose 6-phosphate. Reaction R08575. No gene is listed for this step.
8) D-Erythrose 4-phosphate + D-Xylulose 5-phosphate <=> D-Fructose 6-phosphate + D-Glyceraldehyde 3-phosphate. Reaction R01067. No gene is listed for this step.
9) D-Fructose 6-phosphate <=> alpha-D-Glucose 6-phosphate. Reaction R13199 (LBUL_0625), as in step 2 of reaction sequence 1.
10) alpha-D-Glucose 6-phosphate <=> beta-D-Glucose 6-phosphate (R02739, EC 5.3.1.9). Catalysed by glucose-6-phosphate isomerase: LBUL_0625.

## Further reactions
Acetyl-CoA => Malonyl-CoA. ATP + Acetyl-CoA + HCO3- <=> ADP + Orthophosphate + Malonyl-CoA (R00742, EC 6.4.1.2). Catalysed by acetyl-CoA carboxylase, biotin carboxylase subunit: LBUL_0825; acetyl-CoA carboxylase carboxyl transferase subunit alpha: LBUL_0827; acetyl-CoA carboxylase carboxyl transferase subunit beta: LBUL_0826; acetyl-CoA carboxylase biotin carboxyl carrier protein: LBUL_0823.
Fumarate <=> (S)-Malate. (S)-Malate <=> Fumarate + H2O (R01082, EC 4.2.1.2). Catalysed by fumarate hydratase, class II: LBUL_1930.
Acetoacetyl-CoA <=> Acetyl-CoA. 2 Acetyl-CoA <=> CoA + Acetoacetyl-CoA (R00238, EC 2.3.1.9). Catalysed by acetyl-CoA C-acetyltransferase: LBUL_0804.
Phosphoenolpyruvate => Oxaloacetate. Orthophosphate + Oxaloacetate <=> H2O + Phosphoenolpyruvate + CO2 (R00345, EC 4.1.1.31). Catalysed by phosphoenolpyruvate carboxylase: LBUL_0443.
D-Erythrose 4-phosphate + Glycerone phosphate => Sedoheptulose 1,7-bisphosphate. Sedoheptulose 1,7-bisphosphate <=> Glycerone phosphate + D-Erythrose 4-phosphate (R01829, EC 4.1.2.13). Catalysed by fructose-bisphosphate aldolase, class II: LBUL_1433.
Formate + Tetrahydrofolate => 10-Formyltetrahydrofolate. Tetrahydrofolate + Formate + ATP <=> ADP + Orthophosphate + 10-Formyltetrahydrofolate (R00943, EC 6.3.4.3). Catalysed by formate--tetrahydrofolate ligase: LBUL_0928.
10-Formyltetrahydrofolate => 5,10-Methenyltetrahydrofolate. 5,10-Methenyltetrahydrofolate + H2O <=> 10-Formyltetrahydrofolate + H+ (R01655, EC 3.5.4.9). Catalysed by methylenetetrahydrofolate dehydrogenase (NADP+) / methenyltetrahydrofolate cyclohydrolase: LBUL_1320.
5,10-Methenyltetrahydrofolate => 5,10-Methylenetetrahydrofolate. 5,10-Methylenetetrahydrofolate + NADP+ <=> 5,10-Methenyltetrahydrofolate + NADPH (R01220, EC 1.5.1.5). Catalysed by methylenetetrahydrofolate dehydrogenase (NADP+) / methenyltetrahydrofolate cyclohydrolase: LBUL_1320.
5,10-Methylenetetrahydrofolate => 5-Methyltetrahydrofolate. 5-Methyltetrahydrofolate + NAD+ <=> 5,10-Methylenetetrahydrofolate + NADH + H+ (R07168, EC 1.5.1.54). Catalysed by methylenetetrahydrofolate reductase (NADH): LBUL_1231.
D-Ribose 5-phosphate <=> 5-Phospho-alpha-D-ribose 1-diphosphate. ATP + D-Ribose 5-phosphate <=> AMP + 5-Phospho-alpha-D-ribose 1-diphosphate (R01049, EC 2.7.6.1). Catalysed by ribose-phosphate pyrophosphokinase: LBUL_0156, LBUL_0305.
D-Glyceraldehyde 3-phosphate => 3-Phospho-D-glycerate. D-Glyceraldehyde 3-phosphate + NADP+ + H2O <=> 3-Phospho-D-glycerate + NADPH + H+ (R01058, EC 1.2.1.9). Catalysed by glyceraldehyde-3-phosphate dehydrogenase (NADP+): LBUL_1096.
alpha-D-Glucose 6-phosphate <=> beta-D-Fructose 6-phosphate (R02740, EC 5.3.1.9). Catalysed by glucose-6-phosphate isomerase: LBUL_0625.

The pathway described above: Carbon metabolism - Lactobacillus delbrueckii subsp. bulgaricus ATCC BAA-365
KEGG pathway lbu01200
Class: Pathway map

Carbon metabolism is the most basic aspect of life. This map presents an overall view of central carbon metabolism, where the number of carbons is shown for each compound denoted by a circle, excluding a cofactor (CoA, CoM, THF, or THMPT) that is replaced by an asterisk. The map contains carbon utilization pathways of glycolysis (map00010), pentose phosphate pathway (map00030), and citrate cycle (map00020), and six known carbon fixation pathways (map00710 and map00720) as well as some pathways of methane metabolism (map00680). The six carbon fixation pathways are: (1) reductive pentose phosphate cycle (Calvin cycle) in plants and cyanobacteria that perform oxygenic photosynthesis, (2) reductive citrate cycle in photosynthetic green sulfur bacteria and some chemolithoautotrophs, (3) 3-hydroxypropionate bi-cycle in photosynthetic green nonsulfur bacteria, two variants of 4-hydroxybutyrate pathways in Crenarchaeota called (4) hydroxypropionate-hydroxybutyrate cycle and (5) dicarboxylate-hydroxybutyrate cycle, and (6) reductive acetyl-CoA pathway in methanogenic bacteria.

## Modules complete in this genome
Cysteine biosynthesis, serine => cysteine (M00021)
Glycolysis, core module involving three-carbon compounds (M00002)
PRPP biosynthesis, ribose-5P => PRPP (M00005)
Pentose phosphate pathway, oxidative phase, glucose-6P => ribulose-5P (M00006)
Glycolysis (Embden-Meyerhof pathway), glucose => pyruvate (M00001)
Phosphate acetyltransferase-acetate kinase pathway, acetyl-CoA => acetate (M00579)
